A KEGG organism pathway
Organism: Weissella ceti WS105 (Prokaryotes > Bacteria > Bacilli > Weissella)
Genes are placed on KEGG's reference pathway by orthology. The organism may not use every step.

Reaction sequence 1
(1) Glycerone phosphate <=> D-Glyceraldehyde 3-phosphate. D-Glyceraldehyde 3-phosphate <=> Glycerone phosphate (R01015, EC 5.3.1.1). Catalysed by triosephosphate isomerase (TIM): WS105_0195, WS105_0799.
(2) D-Glyceraldehyde 3-phosphate <=> 3-Phospho-D-glyceroyl phosphate. D-Glyceraldehyde 3-phosphate + Orthophosphate + NAD+ <=> 3-Phospho-D-glyceroyl phosphate + NADH + H+ (R01061, EC 1.2.1.12). Catalysed by glyceraldehyde 3-phosphate dehydrogenase (phosphorylating): WS105_0939.
(3) 3-Phospho-D-glyceroyl phosphate <=> 3-Phospho-D-glycerate. ATP + 3-Phospho-D-glycerate <=> ADP + 3-Phospho-D-glyceroyl phosphate (R01512, EC 2.7.2.3). Catalysed by phosphoglycerate kinase: WS105_0938.
(4) 3-Phospho-D-glycerate <=> 2-Phospho-D-glycerate. 2-Phospho-D-glycerate <=> 3-Phospho-D-glycerate (R01518, EC 5.4.2.11). Catalysed by 2,3-bisphosphoglycerate-dependent phosphoglycerate mutase: WS105_0096.
(5) 2-Phospho-D-glycerate <=> Phosphoenolpyruvate. 2-Phospho-D-glycerate <=> Phosphoenolpyruvate + H2O (R00658, EC 4.2.1.11). Catalysed by enolase 1/2/3: WS105_0196.
(6) Phosphoenolpyruvate => Pyruvate. ATP + Pyruvate <=> ADP + Phosphoenolpyruvate (R00200, EC 2.7.1.40). Catalysed by pyruvate kinase: WS105_0290.

Reaction sequence 2 (genes listed for only part of it)
(1) Phosphoenolpyruvate + D-Erythrose 4-phosphate => 2-Dehydro-3-deoxy-D-arabino-heptonate 7-phosphate. Phosphoenolpyruvate + D-Erythrose 4-phosphate + H2O <=> 2-Dehydro-3-deoxy-D-arabino-heptonate 7-phosphate + Orthophosphate (R01826, EC 2.5.1.54). Catalysed by 3-deoxy-7-phosphoheptulonate synthase: WS105_0895.
(2) 2-Dehydro-3-deoxy-D-arabino-heptonate 7-phosphate => 3-Dehydroquinate. 2-Dehydro-3-deoxy-D-arabino-heptonate 7-phosphate <=> 3-Dehydroquinate + Orthophosphate (R03083, EC 4.2.3.4). Catalysed by 3-dehydroquinate synthase: WS105_0894.
(3) 3-Dehydroquinate => 3-Dehydroshikimate. 3-Dehydroquinate <=> 3-Dehydroshikimate + H2O (R03084, EC 4.2.1.10). Catalysed by 3-dehydroquinate dehydratase I: WS105_0890.
(4) 3-Dehydroshikimate => Shikimate. Reaction R02413. No gene is listed for this step.
(5) Shikimate => Shikimate 3-phosphate. ATP + Shikimate <=> ADP + Shikimate 3-phosphate (R02412, EC 2.7.1.71). Catalysed by shikimate kinase: WS105_0891.
(6) Shikimate 3-phosphate => 5-O-(1-Carboxyvinyl)-3-phosphoshikimate. Phosphoenolpyruvate + Shikimate 3-phosphate <=> Orthophosphate + 5-O-(1-Carboxyvinyl)-3-phosphoshikimate (R03460, EC 2.5.1.19). Catalysed by 3-phosphoshikimate 1-carboxyvinyltransferase: WS105_0892.
(7) 5-O-(1-Carboxyvinyl)-3-phosphoshikimate => Chorismate. 5-O-(1-Carboxyvinyl)-3-phosphoshikimate <=> Chorismate + Orthophosphate (R01714, EC 4.2.3.5). Catalysed by chorismate synthase: WS105_0893.

Further reactions
* Pyruvate => (S)-2-Acetolactate. (S)-2-Acetolactate + CO2 <=> 2 Pyruvate (R00226, EC 2.2.1.6). Catalysed by acetolactate synthase I/II/III large subunit: WS105_1082.
* 2-Oxobutanoate => (S)-2-Aceto-2-hydroxybutanoate. Pyruvate + 2-Oxobutanoate <=> (S)-2-Aceto-2-hydroxybutanoate + CO2 (R08648, EC 2.2.1.6). Catalysed by acetolactate synthase I/II/III large subunit: WS105_1082.
* N-Acetyl-L-2-amino-6-oxopimelate => N6-Acetyl-LL-2,6-diaminoheptanedioate. N6-Acetyl-LL-2,6-diaminoheptanedioate + 2-Oxoglutarate <=> N-Acetyl-L-2-amino-6-oxopimelate + L-Glutamate (R04467, EC 2.6.1.-). Catalysed by aminotransferase: WS105_0901, WS105_0903.
* N-Succinyl-LL-2,6-diaminoheptanedioate => LL-2,6-Diaminoheptanedioate. N-Succinyl-LL-2,6-diaminoheptanedioate + H2O <=> Succinate + LL-2,6-Diaminoheptanedioate (R02734, EC 3.5.1.18). Catalysed by succinyl-diaminopimelate desuccinylase: WS105_0518.
* L-Homoserine => O-Phospho-L-homoserine. ATP + L-Homoserine <=> ADP + O-Phospho-L-homoserine (R01771, EC 2.7.1.39). Catalysed by homoserine kinase: WS105_0906.
* L-Cystathionine => L-Homocysteine. L-Cystathionine + H2O <=> L-Homocysteine + Ammonia + Pyruvate (R01286, EC 4.4.1.13). Catalysed by cysteine-S-conjugate beta-lyase: WS105_0513.
* L-Methionine => S-Adenosyl-L-methionine. Orthophosphate + Diphosphate + S-Adenosyl-L-methionine <=> ATP + L-Methionine + H2O (R00177, EC 2.5.1.6). Catalysed by S-adenosylmethionine synthetase: WS105_0027.
* S-Adenosyl-L-homocysteine => S-Ribosyl-L-homocysteine. S-Adenosyl-L-homocysteine + H2O <=> S-Ribosyl-L-homocysteine + Adenine (R00194, EC 3.2.2.9). Catalysed by adenosylhomocysteine nucleosidase: WS105_0263.
* Carbamoyl phosphate + L-Ornithine => L-Citrulline. Carbamoyl phosphate + L-Ornithine <=> Orthophosphate + L-Citrulline (R01398, EC 2.1.3.3). Catalysed by ornithine carbamoyltransferase: WS105_1229.
* D-Xylulose 5-phosphate <=> D-Ribulose 5-phosphate. D-Ribulose 5-phosphate <=> D-Xylulose 5-phosphate (R01529, EC 5.1.3.1). Catalysed by ribulose-phosphate 3-epimerase: WS105_0323.
* D-Fructose 1,6-bisphosphate <=> D-Glyceraldehyde 3-phosphate. D-Fructose 1,6-bisphosphate <=> Glycerone phosphate + D-Glyceraldehyde 3-phosphate (R01068, EC 4.1.2.13). Catalysed by fructose-bisphosphate aldolase, class II: WS105_0376.
* (S)-1-Pyrroline-5-carboxylate => L-Proline. L-Proline + NADP+ <=> (S)-1-Pyrroline-5-carboxylate + NADPH + H+ (R01251, EC 1.5.1.2). Catalysed by pyrroline-5-carboxylate reductase: WS105_0107.
* D-Ribose 5-phosphate => 5-Phospho-alpha-D-ribose 1-diphosphate. ATP + D-Ribose 5-phosphate <=> AMP + 5-Phospho-alpha-D-ribose 1-diphosphate (R01049, EC 2.7.6.1). Catalysed by ribose-phosphate pyrophosphokinase: WS105_0046, WS105_0887.
* L-Glutamate => L-Glutamine. ATP + L-Glutamate + Ammonia <=> ADP + Orthophosphate + L-Glutamine (R00253, EC 6.3.1.2). Catalysed by glutamine synthetase: WS105_1052.
* Glycine <=> L-Serine. 5,10-Methylenetetrahydrofolate + Glycine + H2O <=> Tetrahydrofolate + L-Serine (R00945, EC 2.1.2.1). Catalysed by glycine hydroxymethyltransferase: WS105_1203.
* (S)-1-Pyrroline-5-carboxylate => L-Proline. L-Proline + NAD+ <=> (S)-1-Pyrroline-5-carboxylate + NADH + H+ (R01248, EC 1.5.1.2). Catalysed by pyrroline-5-carboxylate reductase: WS105_0107.

This pathway is Biosynthesis of amino acids - Weissella ceti WS105.
KEGG pathway wci01230
Class: Pathway map

This map presents a modular architecture of the biosynthesis pathways of twenty amino acids, which may be viewed as consisting of the core part and its extensions. The core part is the KEGG module for conversion of three-carbon compounds from glyceraldehyde-3P to pyruvate, together with the pathways around serine and glycine. This KEGG module is the most conserved one in the KEGG MODULE database and is found in almost all the completely sequenced genomes. The extensions are the pathways containing the reaction modules RM001, RM033, RM032, and RM002 for biosynthesis of branched-chain amino acids (left) and basic amino acids (bottom), and the pathways for biosynthesis of histidine and aromatic amino acids (top right). It is interesting to note that the so-called essential amino acids that cannot be synthesized in human and other organisms generally appear in these extensions. Furthermore, the bottom extension of basic amino acids appears to be most divergent containing multiple pathways for lysine biosynthesis and multiple gene sets for arginine biosynthesis.

Modules complete in this genome
* Glycolysis, core module involving three-carbon compounds (M00002)
* PRPP biosynthesis, ribose-5P => PRPP (M00005)
